901.0 (lanl/friendlyNets): Peptidoglycan biosynthesis
Organism: Desulfovibrio piger
6 reactions and 4 genes.
The model file names no subsystems; reactions are grouped by the subsystem or pathway that their identifiers have in BiGG, VMH, KEGG or MetaCyc, so a group may be only a fragment of its pathway.

1. UDP-N-acetylmuramoyl-L-alanyl-D-glutamyl-L-lysine:alanyl-D-alanine, EC 6.3.2.10
   Ala-Ala + UDP-N-acetylmuramoyl-L-alanyl-gamma-D-glutamyl-L-lysine + ATP -> ADP + Phosphate + H+ + UDPMurAc(oyl-L-Ala-D-gamma-Glu-L-Lys-D-Ala-D-Ala)  (cytosol)
   Genes: SFV72774.1

2. UDPMurAc(oyl-L-Ala-D-gamma-Glu-L-Lys-D-Ala-D-Ala):undecaprenyl-phosphate phospho-N-acetylmuramoyl-pentapeptide-transferase, EC 2.7.8.13
   Undecaprenylphosphate + UDPMurAc(oyl-L-Ala-D-gamma-Glu-L-Lys-D-Ala-D-Ala) <-> MurAc(oyl-L-Ala-D-gamma-Glu-L-Lys-D-Ala-D-Ala)-diphospho- undecaprenol + UMP  (cytosol)
   Genes: SFV72773.1

3. UDP-N-acetylmuramoyl-L-alanyl-gamma-D-glutamyl-meso-2,6-diaminopimeloyl-D-alanyl-D-alanine:undecaprenyl-phosphate phospho-N-acetylmuramoyl-pentapeptide-transferase, EC 2.7.8.13
   UDP-N-acetylmuramoyl-L-alanyl-D-glutamyl-6-carboxy-L-lysyl-D-alanyl- D-alanine + Undecaprenylphosphate <-> UMP + Undecaprenyl-diphospho-N-acetylmuramoyl-L-alanyl-D-glutamyl-meso-2-6-diaminopimeloyl-D-alanyl-D-alanine  (cytosol)
   Genes: SFV72773.1

4. UDP-N-acetyl-D-glucosamine:undecaprenyl-diphospho-N-acetylmuramoyl-L-alanyl-gamma-D-glutamyl-meso-2,6-diaminopimeloyl-D-alanyl-D-alanine 4-beta-N-acetylglucosaminlytransferase, EC 2.4.1.227
   UDP-N-acetylglucosamine + Undecaprenyl-diphospho-N-acetylmuramoyl-L-alanyl-D-glutamyl-meso-2-6-diaminopimeloyl-D-alanyl-D-alanine <-> Undecaprenyl-diphospho-N-acetylmuramoyl--N-acetylglucosamine-L-ala-D-glu-meso-2-6-diaminopimeloyl-D-ala-D-ala + UDP  (cytosol)
   Genes: SFV72770.1

5. UDP-N-acetyl-D-glucosamine:N-acetyl-alpha-D-muramyl(oyl-L-Ala-gamma-D-Glu-L-Lys-D-Ala-D-Ala)-diphosphoundecaprenol 4-beta-N-acetylglucosaminlytransferase, EC 2.4.1.227
   UDP-N-acetylglucosamine + MurAc(oyl-L-Ala-D-gamma-Glu-L-Lys-D-Ala-D-Ala)-diphospho- undecaprenol <-> Undecaprenyl-diphospho-N-acetylmuramoyl-(N-acetylglucosamine)-L-alanyl-gamma-D-glutamyl-L-lysyl-D-alanyl-D-alanine + UDP  (cytosol)
   Genes: SFV72770.1

6. Undecaprenyl-diphosphate phosphohydrolase, EC 3.6.1.27
   H2O + Bactoprenyl diphosphate -> Phosphate + 2 H+ + Undecaprenylphosphate  (cytosol)
   Genes: SFV72200.1